A KEGG organism pathway
Organism: Staphylococcus aureus subsp. aureus FDAARGOS_5 (Prokaryotes > Bacteria > Bacilli > Staphylococcus)
Derived from the reference map by orthology, which does not show that the pathway is active here.

Genes:
* X998_2062: D-alanine--D-alanine ligase [K01921; EC 6.3.2.4]
* X998_1406: alanine racemase 2 [K01775; EC 5.1.1.1]
* alr (X998_2050): alanine racemase [K01775; EC 5.1.1.1]
* X998_2061: UDP-N-acetylmuramoyl-tripeptide--D-alanyl-D-alanine ligase [K01929; EC 6.3.2.10]
* X998_1181: phospho-N-acetylmuramoyl-pentapeptide-transferase [K01000; EC 2.7.8.13]
* X998_1426: undecaprenyldiphospho-muramoylpentapeptide beta-N-acetylglucosaminyltransferase [K02563; EC 2.4.1.227]

This pathway is Vancomycin resistance - Staphylococcus aureus subsp. aureus FDAARGOS_5.
KEGG pathway sauf01502
Class: Human Diseases > Drug resistance: antimicrobial

Vancomycin (VCM) is a glycopeptide antibiotic agent that inhibits the synthesis of peptidolgycan in the production of bacterial cell walls. It is active in most Gram-positive bacteria and acts by binding to the D-Ala-D-Ala C-terminus of pentapeptide, thus blocking the addition of subunits to the peptidoglycan backbone. The resistance to VCM was first described among enterococci in the late 1980s in Europe. Subsequently, vancomycin-resistant enteococci (VRE) have been observed in many countries. The genes encoding resistance are carried on plasmids that can tranfer themselves from cell to cell and on tranponsons that can jump from plamids to the chromosome. Up to now, at least six resistance operon types are characterized, namely VanA, VanB, VanC, VanD, VanE and VanG. The VanA and VanB operons are detected on plasmids or in the chromosome, whereas the rest are found in the chromosome. In addition, Streptomyces, which is non-pathogenic, non-glycopeptide-producing actinomycete, also shows high-level resistance to VCM. In Streptomyces, novel genes (vanK and vanJ) are characterized with no counterparts found in the resistance clusters of pathogenic bacteria. The expression of vancomycin resistance pathway is induced by the VanS-VanR two component system, and D-Ala-D-Lac or D-Ala-D-Ser dipsipeptides are formed in place of D-Ala-D-Ala dipeptide. Thus, VCM cannot bind to pentadepsipeptide[D-Lac] or pentadepsipeptide[D-Ser]. The D-Ala-D-Lac variation shows high levels of resistance to VCM, especially in VanA type, wheras the D-Ala-D-Ser variation shows low levels of resistance. The modified pepidoglycan can interact with cross-linking enzymes (PBPs), thus cell wall is successfully formed.
